Peptidoglycan biosynthesis in Massilioclostridium coli
Subsystem of 1870991.0 (lanl/friendlyNets), a genome-scale metabolic model of Massilioclostridium coli. It holds 7 reactions and 5 genes.
The model file names no subsystems; reactions are grouped by the subsystem or pathway that their identifiers have in BiGG, VMH, KEGG or MetaCyc, so a group may be only a fragment of its pathway.

1. UDP-N-acetylmuramoyl-L-alanyl-D-glutamyl-L-lysine:alanyl-D-alanine, EC 6.3.2.10
   Ala-Ala + UDP-N-acetylmuramoyl-L-alanyl-gamma-D-glutamyl-L-lysine + ATP => ADP + Phosphate + H+ + UDPMurAc(oyl-L-Ala-D-gamma-Glu-L-Lys-D-Ala-D-Ala)  (cytosol)
   Genes: WP_270739889.1

2. UDPMurAc(oyl-L-Ala-D-gamma-Glu-L-Lys-D-Ala-D-Ala):undecaprenyl-phosphate phospho-N-acetylmuramoyl-pentapeptide-transferase, EC 2.7.8.13
   Undecaprenylphosphate + UDPMurAc(oyl-L-Ala-D-gamma-Glu-L-Lys-D-Ala-D-Ala) <=> MurAc(oyl-L-Ala-D-gamma-Glu-L-Lys-D-Ala-D-Ala)-diphospho- undecaprenol + UMP  (cytosol)
   Genes: WP_186996368.1

3. UDP-N-acetylmuramoyl-L-alanyl-gamma-D-glutamyl-meso-2,6-diaminopimeloyl-D-alanyl-D-alanine:undecaprenyl-phosphate phospho-N-acetylmuramoyl-pentapeptide-transferase, EC 2.7.8.13
   UDP-N-acetylmuramoyl-L-alanyl-D-glutamyl-6-carboxy-L-lysyl-D-alanyl- D-alanine + Undecaprenylphosphate <=> UMP + Undecaprenyl-diphospho-N-acetylmuramoyl-L-alanyl-D-glutamyl-meso-2-6-diaminopimeloyl-D-alanyl-D-alanine  (cytosol)
   Genes: WP_186996368.1

4. UDP-N-acetyl-D-glucosamine:undecaprenyl-diphospho-N-acetylmuramoyl-L-alanyl-gamma-D-glutamyl-meso-2,6-diaminopimeloyl-D-alanyl-D-alanine 4-beta-N-acetylglucosaminlytransferase, EC 2.4.1.227
   UDP-N-acetylglucosamine + Undecaprenyl-diphospho-N-acetylmuramoyl-L-alanyl-D-glutamyl-meso-2-6-diaminopimeloyl-D-alanyl-D-alanine <=> UDP + Undecaprenyl-diphospho-N-acetylmuramoyl--N-acetylglucosamine-L-ala-D-glu-meso-2-6-diaminopimeloyl-D-ala-D-ala  (cytosol)
   Genes: WP_270739893.1

5. UDP-N-acetyl-D-glucosamine:N-acetyl-alpha-D-muramyl(oyl-L-Ala-gamma-D-Glu-L-Lys-D-Ala-D-Ala)-diphosphoundecaprenol 4-beta-N-acetylglucosaminlytransferase, EC 2.4.1.227
   UDP-N-acetylglucosamine + MurAc(oyl-L-Ala-D-gamma-Glu-L-Lys-D-Ala-D-Ala)-diphospho- undecaprenol <=> UDP + Undecaprenyl-diphospho-N-acetylmuramoyl-(N-acetylglucosamine)-L-alanyl-gamma-D-glutamyl-L-lysyl-D-alanyl-D-alanine  (cytosol)
   Genes: WP_270739893.1

6. Undecaprenyl-diphospho-N-acetylmuramoyl-(N-acetylglucosamine)-L-alanyl-gamma-D-glutamyl-L-lysyl-D-alanyl-D-alanine:ammonia ligase (ADP-forming), EC 6.3.5.-
   Undecaprenyl-diphospho-N-acetylmuramoyl-(N-acetylglucosamine)-L-alanyl-gamma-D-glutamyl-L-lysyl-D-alanyl-D-alanine + ATP + NH3 => Undecaprenyl-diphospho-N-acetylmuramoyl-(N-acetylglucosamine)-L-alanyl-D-isoglutaminyl-L-lysyl-D-alanyl-D-alanine + ADP + Phosphate + H+  (cytosol)
   Genes: WP_270739377.1

7. Undecaprenyl-diphosphate phosphohydrolase, EC 3.6.1.27
   H2O + Bactoprenyl diphosphate => Phosphate + 2 H+ + Undecaprenylphosphate  (cytosol)
   Genes: WP_270739226.1

Genes: WP_270739893.1, WP_186996368.1, WP_270739377.1, WP_270739889.1, WP_270739226.1